Glycine, serine and threonine metabolism in Corynebacterium urealyticum DSM 7111
Subsystem of 1267754.3 (emmamglass/Bacterial_Pathogens_GENRE_Database), a genome-scale metabolic model of Corynebacterium urealyticum DSM 7111. It holds 25 reactions and 28 genes.
The model file names no subsystems; reactions are grouped by the subsystem or pathway that their identifiers have in BiGG, VMH, KEGG or MetaCyc, so a group may be only a fragment of its pathway.
The model names genes by KEGG entries, such as cur:cu0695. These are probably homologs, not this organism's own genes.

reaction | equation | compartment | EC | gene rule | PMID
ATP:L-homoserine O-phosphotransferase | L-Homoserine + ATP -> ADP + H+ + O-Phospho-L-homoserine | cytosol | 2.7.1.39 | cur:cu0695 | -
O-Phospho-L-homoserine phospho-lyase (adding water) | O-Phospho-L-homoserine + H2O -> Phosphate + L-Threonine | cytosol | 4.2.3.1, 4.2.99.2 | cua:CU7111_1266 | -
L-serine dehydratase | L-Threonine -> NH3 + 2-Oxobutyrate | cytosol | 4.3.1.19 | mtem:GCE86_30410 or cua:CU7111_0720 | -
Aspartate Kinase | ATP + L-Aspartate <-> ADP + 4-Phospho-L-aspartate | cytosol | 2.7.2.4 | cua:CU7111_1821 | -
Aspartate-Semialdehyde Dehydrogenase | 4-Phospho-L-aspartate + NADPH + H+ <-> L-Aspartate4-semialdehyde + NADP + Phosphate | cytosol | 1.2.1.11 | cua:CU7111_1820 | -
Homoserine Dehydrogenase | NAD + L-Homoserine <-> NADH + H+ + L-Aspartate4-semialdehyde | cytosol | 1.1.1.3 | cur:cu0694 | -
Homoserine Dehydrogenase | NADP + L-Homoserine <-> NADPH + H+ + L-Aspartate4-semialdehyde | cytosol | 1.1.1.3 | cur:cu0694 | -
L-O-Phosphoserine phosphohydrolase | phosphoserine + H2O -> Phosphate + L-Serine | cytosol | 3.1.3.3 | apo:Arcpr_1465 or cur:cu1477 | -
5,10-Methylenetetrahydrofolate:glycine hydroxymethyltransferase | L-Serine + Tetrahydrofolate <-> Glycine + 5-10-Methylenetetrahydrofolate + H2O | cytosol | 2.1.2.1 | cur:cu0604 | -
Glycine-Cleavage Complex (Lipoylprotein), Mitochondrial | Lipoylprotein + Glycine + H+ <-> S-Aminomethyldihydrolipoylprotein + CO2 | cytosol | 1.4.4.2 | cua:CU7111_1732 | -
S-Aminomethyldihydrolipoylprotein:(6S)-Tetrahydrofolate Aminomethyltransferase (Ammonia-Forming) | Tetrahydrofolate + S-Aminomethyldihydrolipoylprotein <-> NH3 + 5-10-Methylenetetrahydrofolate + Dihydrolipolprotein | cytosol | 2.1.2.10 | nde:NIDE1059 or cua:CU7111_1731 | -
dihydrolipoylprotein:NAD+ oxidoreductase | Dihydrolipolprotein + NAD <-> NADH + H+ + Lipoylprotein | cytosol | 1.8.1.4 | cua:CU7111_1773 or kos:KORDIASMS9_03088 or mac:MA_1652 | -
Glycine Transaminase | L-Glutamate + Glyoxalate <-> 2-Oxoglutarate + Glycine | cytosol | 2.6.1.4, 2.6.1.44 | melm:C7H73_00375 | -
3Php Transaminase | 2-Oxoglutarate + phosphoserine <-> L-Glutamate + 3-Phosphonooxypyruvate | cytosol | 2.6.1.52 | cur:cu1558 | -
Phosphoglycerate Dehydrogenase | NAD + 3-Phosphoglycerate <-> 3-Phosphonooxypyruvate + NADH + H+ | cytosol | 1.1.1.95 | cua:CU7111_0745 | -
Serine--Glyoxylate Aminotransferase | Glyoxalate + L-Serine <-> Hydroxypyruvate + Glycine | cytosol | 2.6.1.45 | melm:C7H73_00375 | -
Serine--Pyruvate Aminotransferase | Pyruvate + L-Serine <-> L-Alanine + Hydroxypyruvate | cytosol | 2.6.1.51 | melm:C7H73_00375 | -
Tryptophan Synthase | L-Serine + Indoleglycerol phosphate <-> H2O + L-Tryptophan + Glyceraldehyde3-phosphate | cytosol | 4.2.1.20 | cur:cu1164 or cur:cu1163 | -
L-Serine Ammonia-Lyase | L-Serine -> NH3 + Pyruvate | cytosol | 4.2.1.13, 4.3.1.17, 4.3.1.19 | mtem:GCE86_30410 or cua:CU7111_0720 | -
Choline:(acceptor) 1-oxidoreductase | Choline + A <-> Betaine aldehyde + AH2 | cytosol | 1.1.99.1 | cua:CU7111_0791 or reh:H16_A3737 | -
Betaine-Aldehyde Dehydrogenase | Betaine aldehyde + H2O + NAD <-> BET + NADH + 2 H+ | cytosol | 1.2.1.8 | cua:CU7111_0792 | -
P-Cumic Alcohol:Nadp+ Oxidoreductase | H2O + NADP + Betaine aldehyde <-> NADPH + 2 H+ + BET | cytosol | 1.2.1.8 | cua:CU7111_0792 | -
Creatine amidinohydrolase | Creatine + H2O -> Sarcosine + Urea | cytosol | 3.5.3.3 | rsq:Rsph17025_2498 or mamo:A6B35_32655 | -
D-Serine Ammonia-Lyase | D-Serine -> NH3 + Pyruvate | cytosol | 4.3.1.18 | cur:cu1755 | -
R09800 | Ectoine + H2O <-> (2S)-2-acetamido-4-aminobutanoate | cytosol | 3.5.4.44 | htq:FRZ44_08400 | -